Inositol phosphate metabolism in Saccharomyces cerevisiae S288C (part 2 of 2)
Subsystem of Model Exported from COBRA Toolbox (hongzhonglu/yeast_GEM_multi_omics_analysis), a genome-scale metabolic model of Saccharomyces cerevisiae S288C. It holds 158 reactions and 16 genes.

- H2O + 1-phosphatidyl-1D-myo-inositol 3,5-bisphosphate (1-18:0, 2-18:1) → 2 H+ + phosphate + 1-phosphatidyl-1D-myo-inositol 3-phosphate (1-18:0, 2-18:1) in the cytoplasm. PI 3,5-P2 phosphatase (1-18:0, 2-18:1), cell envelope, encoded by INP52 or INP53. model.S(600,1856) curated (PR #222)
- H2O + 1-phosphatidyl-1D-myo-inositol 3-phosphate (1-18:0, 2-18:1) → 2 H+ + 1-phosphatidyl-1D-myo-inositol (1-18:0, 2-18:1) + phosphate in the cytoplasm. PI 3-P phosphatase (1-18:0, 2-18:1), cell envelope, encoded by INP52 or INP53. model.S(600,1792) curated (PR #222)
- H2O + 1-phosphatidyl-1D-myo-inositol 3,5-bisphosphate (1-18:1, 2-18:1) → 2 H+ + phosphate + 1-phosphatidyl-1D-myo-inositol 3-phosphate (1-18:1, 2-18:1) in the cytoplasm. PI 3,5-P2 phosphatase (1-18:1, 2-18:1), cell envelope, encoded by INP52 or INP53. model.S(600,1857) curated (PR #222)
- H2O + 1-phosphatidyl-1D-myo-inositol 3-phosphate (1-18:1, 2-18:1) → 2 H+ + 1-phosphatidyl-1D-myo-inositol (1-18:1, 2-18:1) + phosphate in the cytoplasm. PI 3-P phosphatase (1-18:1, 2-18:1), cell envelope, encoded by INP52 or INP53. model.S(600,1793) curated (PR #222)
- H2O + 1-phosphatidyl-1D-myo-inositol 3,5-bisphosphate (1-16:0, 2-16:1) → 2 H+ + phosphate + 1-phosphatidyl-1D-myo-inositol 3-phosphate (1-16:0, 2-16:1) in the cytoplasm. PI 3,5-P2 phosphatase (1-16:0, 2-16:1), cytoplasm, encoded by INP52 or INP53. model.S(601,1858) curated (PR #222)
- H2O + 1-phosphatidyl-1D-myo-inositol 3-phosphate (1-16:0, 2-16:1) → 2 H+ + phosphate + 1-phosphatidyl-1D-myo-inositol (1-16:0, 2-16:1) in the cytoplasm. PI 3-P phosphatase (1-16:0, 2-16:1), cytoplasm, encoded by YMR1 or INP52 or INP53. model.S(601,1794) curated (PR #222)
- H2O + 1-phosphatidyl-1D-myo-inositol 3,5-bisphosphate (1-16:1, 2-16:1) → 2 H+ + phosphate + 1-phosphatidyl-1D-myo-inositol 3-phosphate (1-16:1, 2-16:1) in the cytoplasm. PI 3,5-P2 phosphatase (1-16:1, 2-16:1), cytoplasm, encoded by INP52 or INP53. model.S(601,1859) curated (PR #222)
- H2O + 1-phosphatidyl-1D-myo-inositol 3-phosphate (1-16:1, 2-16:1) → 2 H+ + phosphate + 1-phosphatidyl-1D-myo-inositol (1-16:1, 2-16:1) in the cytoplasm. PI 3-P phosphatase (1-16:1, 2-16:1), cytoplasm, encoded by YMR1 or INP52 or INP53. model.S(601,1795) curated (PR #222)
- H2O + 1-phosphatidyl-1D-myo-inositol 3,5-bisphosphate (1-18:0, 2-16:1) → 2 H+ + phosphate + 1-phosphatidyl-1D-myo-inositol 3-phosphate (1-18:0, 2-16:1) in the cytoplasm. PI 3,5-P2 phosphatase (1-18:0, 2-16:1), cytoplasm, encoded by INP52 or INP53. model.S(601,1860) curated (PR #222)
- H2O + 1-phosphatidyl-1D-myo-inositol 3-phosphate (1-18:0, 2-16:1) → 2 H+ + phosphate + 1-phosphatidyl-1D-myo-inositol (1-18:0, 2-16:1) in the cytoplasm. PI 3-P phosphatase (1-18:0, 2-16:1), cytoplasm, encoded by YMR1 or INP52 or INP53. model.S(601,1796) curated (PR #222)
- H2O + 1-phosphatidyl-1D-myo-inositol 3,5-bisphosphate (1-18:1, 2-16:1) → 2 H+ + phosphate + 1-phosphatidyl-1D-myo-inositol 3-phosphate (1-18:1, 2-16:1) in the cytoplasm. PI 3,5-P2 phosphatase (1-18:1, 2-16:1), cytoplasm, encoded by INP52 or INP53. model.S(601,1861) curated (PR #222)
- H2O + 1-phosphatidyl-1D-myo-inositol 3-phosphate (1-18:1, 2-16:1) → 2 H+ + phosphate + 1-phosphatidyl-1D-myo-inositol (1-18:1, 2-16:1) in the cytoplasm. PI 3-P phosphatase (1-18:1, 2-16:1), cytoplasm, encoded by YMR1 or INP52 or INP53. model.S(601,1797) curated (PR #222)
- H2O + 1-phosphatidyl-1D-myo-inositol 3,5-bisphosphate (1-16:0, 2-18:1) → 2 H+ + phosphate + 1-phosphatidyl-1D-myo-inositol 3-phosphate (1-16:0, 2-18:1) in the cytoplasm. PI 3,5-P2 phosphatase (1-16:0, 2-18:1), cytoplasm, encoded by INP52 or INP53. model.S(601,1862) curated (PR #222)
- H2O + 1-phosphatidyl-1D-myo-inositol 3-phosphate (1-16:0, 2-18:1) → 2 H+ + phosphate + 1-phosphatidyl-1D-myo-inositol (1-16:0, 2-18:1) in the cytoplasm. PI 3-P phosphatase (1-16:0, 2-18:1), cytoplasm, encoded by YMR1 or INP52 or INP53. model.S(601,1798) curated (PR #222)
- H2O + 1-phosphatidyl-1D-myo-inositol 3,5-bisphosphate (1-16:1, 2-18:1) → 2 H+ + phosphate + 1-phosphatidyl-1D-myo-inositol 3-phosphate (1-16:1, 2-18:1) in the cytoplasm. PI 3,5-P2 phosphatase (1-16:1, 2-18:1), cytoplasm, encoded by INP52 or INP53. model.S(601,1863) curated (PR #222)
- H2O + 1-phosphatidyl-1D-myo-inositol 3-phosphate (1-16:1, 2-18:1) → 2 H+ + phosphate + 1-phosphatidyl-1D-myo-inositol (1-16:1, 2-18:1) in the cytoplasm. PI 3-P phosphatase (1-16:1, 2-18:1), cytoplasm, encoded by YMR1 or INP52 or INP53. model.S(601,1799) curated (PR #222)
- H2O + 1-phosphatidyl-1D-myo-inositol 3,5-bisphosphate (1-18:0, 2-18:1) → 2 H+ + phosphate + 1-phosphatidyl-1D-myo-inositol 3-phosphate (1-18:0, 2-18:1) in the cytoplasm. PI 3,5-P2 phosphatase (1-18:0, 2-18:1), cytoplasm, encoded by INP52 or INP53. model.S(601,1864) curated (PR #222)
- H2O + 1-phosphatidyl-1D-myo-inositol 3-phosphate (1-18:0, 2-18:1) → 2 H+ + phosphate + 1-phosphatidyl-1D-myo-inositol (1-18:0, 2-18:1) in the cytoplasm. PI 3-P phosphatase (1-18:0, 2-18:1), cytoplasm, encoded by YMR1 or INP52 or INP53. model.S(601,1800) curated (PR #222)
- H2O + 1-phosphatidyl-1D-myo-inositol 3,5-bisphosphate (1-18:1, 2-18:1) → 2 H+ + phosphate + 1-phosphatidyl-1D-myo-inositol 3-phosphate (1-18:1, 2-18:1) in the cytoplasm. PI 3,5-P2 phosphatase (1-18:1, 2-18:1), cytoplasm, encoded by INP52 or INP53. model.S(601,1865) curated (PR #222)
- H2O + 1-phosphatidyl-1D-myo-inositol 3-phosphate (1-18:1, 2-18:1) → 2 H+ + phosphate + 1-phosphatidyl-1D-myo-inositol (1-18:1, 2-18:1) in the cytoplasm. PI 3-P phosphatase (1-18:1, 2-18:1), cytoplasm, encoded by YMR1 or INP52 or INP53. model.S(601,1801) curated (PR #222)
- H2O + 1-phosphatidyl-1D-myo-inositol 4,5-bisphosphate (1-16:0, 2-16:1) → 2 H+ + phosphate + 1-phosphatidyl-1D-myo-inositol 4-phosphate (1-16:0, 2-16:1) in the cytoplasm. PI 4,5-P2 phosphatase (1-16:0, 2-16:1), cytoplasm, encoded by INP51 or INP52 or INP53. model.S(601,1874) curated (PR #222)
- H2O + 1-phosphatidyl-1D-myo-inositol 4-phosphate (1-16:0, 2-16:1) → 2 H+ + phosphate + 1-phosphatidyl-1D-myo-inositol (1-16:0, 2-16:1) in the cytoplasm. PI 4-P phosphatase (1-16:0, 2-16:1), cytoplasm, encoded by INP52 or INP53. model.S(601,1826) curated (PR #222)
- H2O + 1-phosphatidyl-1D-myo-inositol 4,5-bisphosphate (1-16:1, 2-16:1) → 2 H+ + phosphate + 1-phosphatidyl-1D-myo-inositol 4-phosphate (1-16:1, 2-16:1) in the cytoplasm. PI 4,5-P2 phosphatase (1-16:1, 2-16:1), cytoplasm, encoded by INP51 or INP52 or INP53. model.S(601,1875) curated (PR #222)
- H2O + 1-phosphatidyl-1D-myo-inositol 4-phosphate (1-16:1, 2-16:1) → 2 H+ + phosphate + 1-phosphatidyl-1D-myo-inositol (1-16:1, 2-16:1) in the cytoplasm. PI 4-P phosphatase (1-16:1, 2-16:1), cytoplasm, encoded by INP52 or INP53. model.S(601,1827) curated (PR #222)
- H2O + 1-phosphatidyl-1D-myo-inositol 4,5-bisphosphate (1-18:0, 2-16:1) → 2 H+ + phosphate + 1-phosphatidyl-1D-myo-inositol 4-phosphate (1-18:0, 2-16:1) in the cytoplasm. PI 4,5-P2 phosphatase (1-18:0, 2-16:1), cytoplasm, encoded by INP51 or INP52 or INP53. model.S(601,1876) curated (PR #222)
- H2O + 1-phosphatidyl-1D-myo-inositol 4-phosphate (1-18:0, 2-16:1) → 2 H+ + phosphate + 1-phosphatidyl-1D-myo-inositol (1-18:0, 2-16:1) in the cytoplasm. PI 4-P phosphatase (1-18:0, 2-16:1), cytoplasm, encoded by INP52 or INP53. model.S(601,1828) curated (PR #222)
- H2O + 1-phosphatidyl-1D-myo-inositol 4,5-bisphosphate (1-18:1, 2-16:1) → 2 H+ + phosphate + 1-phosphatidyl-1D-myo-inositol 4-phosphate (1-18:1, 2-16:1) in the cytoplasm. PI 4,5-P2 phosphatase (1-18:1, 2-16:1), cytoplasm, encoded by INP51 or INP52 or INP53. model.S(601,1877) curated (PR #222)
- H2O + 1-phosphatidyl-1D-myo-inositol 4-phosphate (1-18:1, 2-16:1) → 2 H+ + phosphate + 1-phosphatidyl-1D-myo-inositol (1-18:1, 2-16:1) in the cytoplasm. PI 4-P phosphatase (1-18:1, 2-16:1), cytoplasm, encoded by INP52 or INP53. model.S(601,1829) curated (PR #222)
- H2O + 1-phosphatidyl-1D-myo-inositol 4,5-bisphosphate (1-16:0, 2-18:1) → 2 H+ + phosphate + 1-phosphatidyl-1D-myo-inositol 4-phosphate (1-16:0, 2-18:1) in the cytoplasm. PI 4,5-P2 phosphatase (1-16:0, 2-18:1), cytoplasm, encoded by INP51 or INP52 or INP53. model.S(601,1878) curated (PR #222)
- H2O + 1-phosphatidyl-1D-myo-inositol 4-phosphate (1-16:0, 2-18:1) → 2 H+ + phosphate + 1-phosphatidyl-1D-myo-inositol (1-16:0, 2-18:1) in the cytoplasm. PI 4-P phosphatase (1-16:0, 2-18:1), cytoplasm, encoded by INP52 or INP53. model.S(601,1830) curated (PR #222)
- H2O + 1-phosphatidyl-1D-myo-inositol 4,5-bisphosphate (1-16:1, 2-18:1) → 2 H+ + phosphate + 1-phosphatidyl-1D-myo-inositol 4-phosphate (1-16:1, 2-18:1) in the cytoplasm. PI 4,5-P2 phosphatase (1-16:1, 2-18:1), cytoplasm, encoded by INP51 or INP52 or INP53. model.S(601,1879) curated (PR #222)
- H2O + 1-phosphatidyl-1D-myo-inositol 4-phosphate (1-16:1, 2-18:1) → 2 H+ + phosphate + 1-phosphatidyl-1D-myo-inositol (1-16:1, 2-18:1) in the cytoplasm. PI 4-P phosphatase (1-16:1, 2-18:1), cytoplasm, encoded by INP52 or INP53. model.S(601,1831) curated (PR #222)
- H2O + 1-phosphatidyl-1D-myo-inositol 4,5-bisphosphate (1-18:0, 2-18:1) → 2 H+ + phosphate + 1-phosphatidyl-1D-myo-inositol 4-phosphate (1-18:0, 2-18:1) in the cytoplasm. PI 4,5-P2 phosphatase (1-18:0, 2-18:1), cytoplasm, encoded by INP51 or INP52 or INP53. model.S(601,1880) curated (PR #222)
- H2O + 1-phosphatidyl-1D-myo-inositol 4-phosphate (1-18:0, 2-18:1) → 2 H+ + phosphate + 1-phosphatidyl-1D-myo-inositol (1-18:0, 2-18:1) in the cytoplasm. PI 4-P phosphatase (1-18:0, 2-18:1), cytoplasm, encoded by INP52 or INP53. model.S(601,1832) curated (PR #222)
- H2O + 1-phosphatidyl-1D-myo-inositol 4,5-bisphosphate (1-18:1, 2-18:1) → 2 H+ + phosphate + 1-phosphatidyl-1D-myo-inositol 4-phosphate (1-18:1, 2-18:1) in the cytoplasm. PI 4,5-P2 phosphatase (1-18:1, 2-18:1), cytoplasm, encoded by INP51 or INP52 or INP53. model.S(601,1881) curated (PR #222)
- H2O + 1-phosphatidyl-1D-myo-inositol 4-phosphate (1-18:1, 2-18:1) → 2 H+ + phosphate + 1-phosphatidyl-1D-myo-inositol (1-18:1, 2-18:1) in the cytoplasm. PI 4-P phosphatase (1-18:1, 2-18:1), cytoplasm, encoded by INP52 or INP53. model.S(601,1833) curated (PR #222)
- H2O + 1-phosphatidyl-1D-myo-inositol 4,5-bisphosphate (1-16:0, 2-16:1) → 2 H+ + phosphate + 1-phosphatidyl-1D-myo-inositol 4-phosphate (1-16:0, 2-16:1) in the cytoplasm. PI 4,5-P2 phosphatase (1-16:0, 2-16:1), ER membrane, encoded by INP54. model.S(1281,1882) curated (PR #222)
- H2O + 1-phosphatidyl-1D-myo-inositol 4-phosphate (1-16:0, 2-16:1) → 2 H+ + phosphate + 1-phosphatidyl-1D-myo-inositol (1-16:0, 2-16:1) in the cytoplasm. PI 4-P phosphatase (1-16:0, 2-16:1), ER membrane, encoded by SAC1. model.S(1281,1834) curated (PR #222)
- H2O + 1-phosphatidyl-1D-myo-inositol 4,5-bisphosphate (1-16:1, 2-16:1) → 2 H+ + phosphate + 1-phosphatidyl-1D-myo-inositol 4-phosphate (1-16:1, 2-16:1) in the cytoplasm. PI 4,5-P2 phosphatase (1-16:1, 2-16:1), ER membrane, encoded by INP54. model.S(1281,1883) curated (PR #222)
- H2O + 1-phosphatidyl-1D-myo-inositol 4-phosphate (1-16:1, 2-16:1) → 2 H+ + phosphate + 1-phosphatidyl-1D-myo-inositol (1-16:1, 2-16:1) in the cytoplasm. PI 4-P phosphatase (1-16:1, 2-16:1), ER membrane, encoded by SAC1. model.S(1281,1835) curated (PR #222)
- H2O + 1-phosphatidyl-1D-myo-inositol 4,5-bisphosphate (1-18:0, 2-16:1) → 2 H+ + phosphate + 1-phosphatidyl-1D-myo-inositol 4-phosphate (1-18:0, 2-16:1) in the cytoplasm. PI 4,5-P2 phosphatase (1-18:0, 2-16:1), ER membrane, encoded by INP54. model.S(1281,1884) curated (PR #222)
- H2O + 1-phosphatidyl-1D-myo-inositol 4-phosphate (1-18:0, 2-16:1) → 2 H+ + phosphate + 1-phosphatidyl-1D-myo-inositol (1-18:0, 2-16:1) in the cytoplasm. PI 4-P phosphatase (1-18:0, 2-16:1), ER membrane, encoded by SAC1. model.S(1281,1836) curated (PR #222)
- H2O + 1-phosphatidyl-1D-myo-inositol 4,5-bisphosphate (1-18:1, 2-16:1) → 2 H+ + phosphate + 1-phosphatidyl-1D-myo-inositol 4-phosphate (1-18:1, 2-16:1) in the cytoplasm. PI 4,5-P2 phosphatase (1-18:1, 2-16:1), ER membrane, encoded by INP54. model.S(1281,1885) curated (PR #222)
- H2O + 1-phosphatidyl-1D-myo-inositol 4-phosphate (1-18:1, 2-16:1) → 2 H+ + phosphate + 1-phosphatidyl-1D-myo-inositol (1-18:1, 2-16:1) in the cytoplasm. PI 4-P phosphatase (1-18:1, 2-16:1), ER membrane, encoded by SAC1. model.S(1281,1837) curated (PR #222)
- H2O + 1-phosphatidyl-1D-myo-inositol 4,5-bisphosphate (1-16:0, 2-18:1) → 2 H+ + phosphate + 1-phosphatidyl-1D-myo-inositol 4-phosphate (1-16:0, 2-18:1) in the cytoplasm. PI 4,5-P2 phosphatase (1-16:0, 2-18:1), ER membrane, encoded by INP54. model.S(1281,1886) curated (PR #222)
- H2O + 1-phosphatidyl-1D-myo-inositol 4-phosphate (1-16:0, 2-18:1) → 2 H+ + phosphate + 1-phosphatidyl-1D-myo-inositol (1-16:0, 2-18:1) in the cytoplasm. PI 4-P phosphatase (1-16:0, 2-18:1), ER membrane, encoded by SAC1. model.S(1281,1838) curated (PR #222)
- H2O + 1-phosphatidyl-1D-myo-inositol 4,5-bisphosphate (1-16:1, 2-18:1) → 2 H+ + phosphate + 1-phosphatidyl-1D-myo-inositol 4-phosphate (1-16:1, 2-18:1) in the cytoplasm. PI 4,5-P2 phosphatase (1-16:1, 2-18:1), ER membrane, encoded by INP54. model.S(1281,1887) curated (PR #222)
- H2O + 1-phosphatidyl-1D-myo-inositol 4-phosphate (1-16:1, 2-18:1) → 2 H+ + phosphate + 1-phosphatidyl-1D-myo-inositol (1-16:1, 2-18:1) in the cytoplasm. PI 4-P phosphatase (1-16:1, 2-18:1), ER membrane, encoded by SAC1. model.S(1281,1839) curated (PR #222)
- H2O + 1-phosphatidyl-1D-myo-inositol 4,5-bisphosphate (1-18:0, 2-18:1) → 2 H+ + phosphate + 1-phosphatidyl-1D-myo-inositol 4-phosphate (1-18:0, 2-18:1) in the cytoplasm. PI 4,5-P2 phosphatase (1-18:0, 2-18:1), ER membrane, encoded by INP54. model.S(1281,1888) curated (PR #222)
- H2O + 1-phosphatidyl-1D-myo-inositol 4-phosphate (1-18:0, 2-18:1) → 2 H+ + phosphate + 1-phosphatidyl-1D-myo-inositol (1-18:0, 2-18:1) in the cytoplasm. PI 4-P phosphatase (1-18:0, 2-18:1), ER membrane, encoded by SAC1. model.S(1281,1840) curated (PR #222)
- H2O + 1-phosphatidyl-1D-myo-inositol 4,5-bisphosphate (1-18:1, 2-18:1) → 2 H+ + phosphate + 1-phosphatidyl-1D-myo-inositol 4-phosphate (1-18:1, 2-18:1) in the cytoplasm. PI 4,5-P2 phosphatase (1-18:1, 2-18:1), ER membrane, encoded by INP54. model.S(1281,1889) curated (PR #222)
- H2O + 1-phosphatidyl-1D-myo-inositol 4-phosphate (1-18:1, 2-18:1) → 2 H+ + phosphate + 1-phosphatidyl-1D-myo-inositol (1-18:1, 2-18:1) in the cytoplasm. PI 4-P phosphatase (1-18:1, 2-18:1), ER membrane, encoded by SAC1. model.S(1281,1841) curated (PR #222)
- H+ + ATP + 1-phosphatidyl-1D-myo-inositol 4-phosphate (1-16:0, 2-16:1) → ADP + 1-phosphatidyl-1D-myo-inositol 4,5-bisphosphate (1-16:0, 2-16:1) in the cytoplasm. PI 4-P 5-kinase (1-16:0, 2-16:1), cell envelope, encoded by MSS4. model.S(600,1552) curated (PR #222)
- 1-phosphatidyl-1D-myo-inositol 4,5-bisphosphate (1-16:0, 2-16:1) + H2O → 2 H+ + 1-phosphatidyl-1D-myo-inositol 4-phosphate (1-16:0, 2-16:1) + phosphate in the cytoplasm. PI 4,5-P2 phosphatase (1-16:0, 2-16:1), cell envelope, encoded by INP51 or INP52 or INP53. model.S(600,1866) curated (PR #222)
- 1-phosphatidyl-1D-myo-inositol 4-phosphate (1-16:0, 2-16:1) + H2O → 2 H+ + 1-phosphatidyl-1D-myo-inositol (1-16:0, 2-16:1) + phosphate in the cytoplasm. PI 4-P phosphatase (1-16:0, 2-16:1), cell envelope, encoded by INP52 or INP53. model.S(600,1818) curated (PR #222)
- H+ + ATP + 1-phosphatidyl-1D-myo-inositol 4-phosphate (1-16:1, 2-16:1) → ADP + 1-phosphatidyl-1D-myo-inositol 4,5-bisphosphate (1-16:1, 2-16:1) in the cytoplasm. PI 4-P 5-kinase (1-16:1, 2-16:1), cell envelope, encoded by MSS4. model.S(600,1553) curated (PR #222)
- 1-phosphatidyl-1D-myo-inositol 4,5-bisphosphate (1-16:1, 2-16:1) + H2O → 2 H+ + 1-phosphatidyl-1D-myo-inositol 4-phosphate (1-16:1, 2-16:1) + phosphate in the cytoplasm. PI 4,5-P2 phosphatase (1-16:1, 2-16:1), cell envelope, encoded by INP51 or INP52 or INP53. model.S(600,1867) curated (PR #222)
- 1-phosphatidyl-1D-myo-inositol 4-phosphate (1-16:1, 2-16:1) + H2O → 2 H+ + 1-phosphatidyl-1D-myo-inositol (1-16:1, 2-16:1) + phosphate in the cytoplasm. PI 4-P phosphatase (1-16:1, 2-16:1), cell envelope, encoded by INP52 or INP53. model.S(600,1819) curated (PR #222)
- H+ + ATP + 1-phosphatidyl-1D-myo-inositol 4-phosphate (1-18:0, 2-16:1) → ADP + 1-phosphatidyl-1D-myo-inositol 4,5-bisphosphate (1-18:0, 2-16:1) in the cytoplasm. PI 4-P 5-kinase (1-18:0, 2-16:1), cell envelope, encoded by MSS4. model.S(600,1554) curated (PR #222)
- 1-phosphatidyl-1D-myo-inositol 4,5-bisphosphate (1-18:0, 2-16:1) + H2O → 2 H+ + 1-phosphatidyl-1D-myo-inositol 4-phosphate (1-18:0, 2-16:1) + phosphate in the cytoplasm. PI 4,5-P2 phosphatase (1-18:0, 2-16:1), cell envelope, encoded by INP51 or INP52 or INP53. model.S(600,1868) curated (PR #222)
- 1-phosphatidyl-1D-myo-inositol 4-phosphate (1-18:0, 2-16:1) + H2O → 2 H+ + 1-phosphatidyl-1D-myo-inositol (1-18:0, 2-16:1) + phosphate in the cytoplasm. PI 4-P phosphatase (1-18:0, 2-16:1), cell envelope, encoded by INP52 or INP53. model.S(600,1820) curated (PR #222)
- H+ + ATP + 1-phosphatidyl-1D-myo-inositol 4-phosphate (1-18:1, 2-16:1) → ADP + 1-phosphatidyl-1D-myo-inositol 4,5-bisphosphate (1-18:1, 2-16:1) in the cytoplasm. PI 4-P 5-kinase (1-18:1, 2-16:1), cell envelope, encoded by MSS4. model.S(600,1555) curated (PR #222)
- 1-phosphatidyl-1D-myo-inositol 4,5-bisphosphate (1-18:1, 2-16:1) + H2O → 2 H+ + 1-phosphatidyl-1D-myo-inositol 4-phosphate (1-18:1, 2-16:1) + phosphate in the cytoplasm. PI 4,5-P2 phosphatase (1-18:1, 2-16:1), cell envelope, encoded by INP51 or INP52 or INP53. model.S(600,1869) curated (PR #222)
- 1-phosphatidyl-1D-myo-inositol 4-phosphate (1-18:1, 2-16:1) + H2O → 2 H+ + 1-phosphatidyl-1D-myo-inositol (1-18:1, 2-16:1) + phosphate in the cytoplasm. PI 4-P phosphatase (1-18:1, 2-16:1), cell envelope, encoded by INP52 or INP53. model.S(600,1821) curated (PR #222)
- H+ + ATP + 1-phosphatidyl-1D-myo-inositol 4-phosphate (1-16:0, 2-18:1) → ADP + 1-phosphatidyl-1D-myo-inositol 4,5-bisphosphate (1-16:0, 2-18:1) in the cytoplasm. PI 4-P 5-kinase (1-16:0, 2-18:1), cell envelope, encoded by MSS4. model.S(600,1556) curated (PR #222)
- 1-phosphatidyl-1D-myo-inositol 4,5-bisphosphate (1-16:0, 2-18:1) + H2O → 2 H+ + 1-phosphatidyl-1D-myo-inositol 4-phosphate (1-16:0, 2-18:1) + phosphate in the cytoplasm. PI 4,5-P2 phosphatase (1-16:0, 2-18:1), cell envelope, encoded by INP51 or INP52 or INP53. model.S(600,1870) curated (PR #222)
- 1-phosphatidyl-1D-myo-inositol 4-phosphate (1-16:0, 2-18:1) + H2O → 2 H+ + 1-phosphatidyl-1D-myo-inositol (1-16:0, 2-18:1) + phosphate in the cytoplasm. PI 4-P phosphatase (1-16:0, 2-18:1), cell envelope, encoded by INP52 or INP53. model.S(600,1822) curated (PR #222)
- H+ + ATP + 1-phosphatidyl-1D-myo-inositol 4-phosphate (1-16:1, 2-18:1) → ADP + 1-phosphatidyl-1D-myo-inositol 4,5-bisphosphate (1-16:1, 2-18:1) in the cytoplasm. PI 4-P 5-kinase (1-16:1, 2-18:1), cell envelope, encoded by MSS4. model.S(600,1557) curated (PR #222)
- 1-phosphatidyl-1D-myo-inositol 4,5-bisphosphate (1-16:1, 2-18:1) + H2O → 2 H+ + 1-phosphatidyl-1D-myo-inositol 4-phosphate (1-16:1, 2-18:1) + phosphate in the cytoplasm. PI 4,5-P2 phosphatase (1-16:1, 2-18:1), cell envelope, encoded by INP51 or INP52 or INP53. model.S(600,1871) curated (PR #222)
- 1-phosphatidyl-1D-myo-inositol 4-phosphate (1-16:1, 2-18:1) + H2O → 2 H+ + 1-phosphatidyl-1D-myo-inositol (1-16:1, 2-18:1) + phosphate in the cytoplasm. PI 4-P phosphatase (1-16:1, 2-18:1), cell envelope, encoded by INP52 or INP53. model.S(600,1823) curated (PR #222)
- H+ + ATP + 1-phosphatidyl-1D-myo-inositol 4-phosphate (1-18:0, 2-18:1) → ADP + 1-phosphatidyl-1D-myo-inositol 4,5-bisphosphate (1-18:0, 2-18:1) in the cytoplasm. PI 4-P 5-kinase (1-18:0, 2-18:1), cell envelope, encoded by MSS4. model.S(600,1558) curated (PR #222)
- 1-phosphatidyl-1D-myo-inositol 4,5-bisphosphate (1-18:0, 2-18:1) + H2O → 2 H+ + 1-phosphatidyl-1D-myo-inositol 4-phosphate (1-18:0, 2-18:1) + phosphate in the cytoplasm. PI 4,5-P2 phosphatase (1-18:0, 2-18:1), cell envelope, encoded by INP51 or INP52 or INP53. model.S(600,1872) curated (PR #222)
- 1-phosphatidyl-1D-myo-inositol 4-phosphate (1-18:0, 2-18:1) + H2O → 2 H+ + 1-phosphatidyl-1D-myo-inositol (1-18:0, 2-18:1) + phosphate in the cytoplasm. PI 4-P phosphatase (1-18:0, 2-18:1), cell envelope, encoded by INP52 or INP53. model.S(600,1824) curated (PR #222)
- H+ + ATP + 1-phosphatidyl-1D-myo-inositol 4-phosphate (1-18:1, 2-18:1) → ADP + 1-phosphatidyl-1D-myo-inositol 4,5-bisphosphate (1-18:1, 2-18:1) in the cytoplasm. PI 4-P 5-kinase (1-18:1, 2-18:1), cell envelope, encoded by MSS4. model.S(600,1559) curated (PR #222)
- 1-phosphatidyl-1D-myo-inositol 4,5-bisphosphate (1-18:1, 2-18:1) + H2O → 2 H+ + 1-phosphatidyl-1D-myo-inositol 4-phosphate (1-18:1, 2-18:1) + phosphate in the cytoplasm. PI 4,5-P2 phosphatase (1-18:1, 2-18:1), cell envelope, encoded by INP51 or INP52 or INP53. model.S(600,1873) curated (PR #222)
- 1-phosphatidyl-1D-myo-inositol 4-phosphate (1-18:1, 2-18:1) + H2O → 2 H+ + 1-phosphatidyl-1D-myo-inositol (1-18:1, 2-18:1) + phosphate in the cytoplasm. PI 4-P phosphatase (1-18:1, 2-18:1), cell envelope, encoded by INP52 or INP53. model.S(600,1825) curated (PR #222)